beta-Alanine metabolism in Methanosarcina barkeri 3
Subsystem of KBase model GCF_000970305.1, a genome-scale metabolic model of Methanosarcina barkeri 3. It holds 3 reactions and 1 gene.
The model file names no subsystems; reactions are grouped by the subsystem or pathway that their identifiers have in BiGG, VMH, KEGG or MetaCyc, so a group may be only a fragment of its pathway.

1. L-aspartate 1-carboxy-lyase (beta-alanine-forming) (rxn00346_c0), EC 4.1.1.11, 4.1.1.15
   L-Aspartate + H+ → CO2 + beta-Alanine  (cytosol)
   KEGG R00489

2. 3-aminopropanal:NAD+ oxidoreductase (rxn00653_c0), EC 1.2.1.-, 1.2.1.19, 1.2.1.3
   NADH + 2 H+ + beta-Alanine ⇌ H2O + NAD + 3-Aminopropanal  (cytosol)
   Genes: MSBR3_RS06095
   KEGG R00904

3. (R)-Pantoate:beta-alanine ligase (AMP-forming) (rxn01791_c0), EC 6.3.2.1
   ATP + beta-Alanine + Pantoate → PPi + AMP + 2 H+ + PAN  (cytosol)
   KEGG R02473